SRR9206189.asm1 (Gibbons-Lab/2021_microbiome_course_data): Fructose and mannose metabolism
Organism: an organism or community that the file does not name
8 reactions and 11 genes.
The model file names no subsystems; reactions are grouped by the subsystem or pathway that their identifiers have in BiGG, VMH, KEGG or MetaCyc, so a group may be only a fragment of its pathway.

- ATP + D-Galactose -> ADP + D-Galactose 6-phosphate + H+ in the cytosol. A6PAG, encoded by k141_127_17.
- ATP + Beta D-Galactose -> ADP + D-Galactose 6-phosphate + H+ in the cytosol. A6PAG2, encoded by k141_127_17.
- CTP + D-Fructose 6-phosphate -> CDP + D-Fructose 1,6-bisphosphate + H+ in the cytosol. CD6P, encoded by k141_99_229.
- D-Fructose 1-phosphate <-> Dihydroxyacetone phosphate + D-Glyceraldehyde in the cytosol. D Fructose 1 phosphate D glyceraldehyde 3 phosphate lyase (EC 4.1.2.13), encoded by k141_123_32. Rhea 30851, 30852; KEGG R02568; MetaNetX MNXR99460.
- D-Fructose 6-phosphate + ITP -> D-Fructose 1,6-bisphosphate + H+ + IDP in the cytosol. ID6P, encoded by k141_99_229.
- GTP + H+ + D-Mannose 1-phosphate -> GDP-D-mannose + Diphosphate in the cytosol. Mannose 1 phosphate guanylyltransferase (EC 2.7.7.13), encoded by k141_16_22 or k141_3_22 or k141_3_9 or k141_65_23. Rhea 15229, 15230; KEGG R00885; MetaNetX MNXR101375.
- Nicotinamide adenine dinucleotide + D-Sorbitol -> D-Fructose + H+ + Nicotinamide adenine dinucleotide - reduced in the cytosol. D sorbitol dehydrogenase  D fructose producing (EC 1.1.1.14, 1.1.1.15), encoded by k141_103_4 or k141_59_6 or k141_66_25 or k141_98_82. Rhea 33031, 33032; KEGG R00875; MetaNetX MNXR104283.
- D-Fructose 6-phosphate + UTP -> D-Fructose 1,6-bisphosphate + H+ + UDP in the cytosol. UTP:D-fructose-6-phosphate 1-phosphotransferase EC:2.7.1.11, encoded by k141_99_229. MetaNetX MNXR105312.

Genes: k141_127_17, k141_99_229, k141_123_32, k141_16_22, k141_3_22, k141_3_9, k141_65_23, k141_103_4, k141_59_6, k141_66_25, k141_98_82